AGORA2 Salmonella enterica subsp enterica serovar Agona str 06 O 05: Vitamin B2 metabolism
Organism: Salmonella enterica subsp enterica serovar Agona str 06 O 05
15 reactions and 18 genes.

- D-ribulose 5-phosphate(2-) => 3,4-dihydroxy-2-butanone 4-phosphate + Formate + H+ in the cytosol. 3,4-Dihydroxy-2-butanone-4-phosphate synthase (EC 4.1.99.12), encoded by 1265642.3.4316_6.peg.
- 4-(1-D-Ribitylamino)-5-aminouracil + 3,4-dihydroxy-2-butanone 4-phosphate => 6,7-Dimethyl-8-(1-D-ribityl)lumazine + 2 H2O + phosphate in the cytosol. riboflavin synthase (EC 2.5.1.9), encoded by 1265642.3.1953_8.peg.
- 2 6,7-Dimethyl-8-(1-D-ribityl)lumazine => 4-(1-D-Ribitylamino)-5-aminouracil + Riboflavin in the cytosol. riboflavin synthase (EC 2.5.1.9), encoded by 1265642.3.541_10.peg.
- CTP + Riboflavin <=> CDP + FMN + H+ in the cytosol. CTP:riboflavin 5-phosphotransferase, encoded by WP_000706466.1.
- FMN + H2O => phosphate + Riboflavin in the cytosol. Acid Phosphatase (FMN) (EC 3.1.3.2), encoded by WP_000985574.1 or WP_000217910.1.
- ATP + Riboflavin => ADP + FMN + H+ in the cytosol. Riboflavin Kinase (EC 2.7.1.26), encoded by 1265642.3.3731_19_17.peg.
- ATP + FMN + H+ => FAD + Diphosphate in the cytosol. FMN Adenylyltransferase (EC 2.7.7.2), encoded by 1265642.3.3731_19_17.peg.
- 2,5-Diamino-6-(ribosylamino)-4-(3H)-pyrimidinone 5-phosphate + H2O + H+ => 5-Amino-6-(5-phosphoribosylamino)uracil + Ammonium in the cytosol. diaminohydroxyphosphoribosylaminopryrimidine deaminase (25drapp) (EC 3.5.4.26), encoded by 1265642.3.1954_2_5.peg.
- 5-Amino-6-(5-phosphoribosylamino)uracil + H+ + NADPH => 5-Amino-6-(5-phosphoribitylamino)uracil + NADP+ in the cytosol. 5-amino-6-(5-phosphoribosylamino)uracil reductase (EC 1.1.1.193), encoded by 1265642.3.1954_2_5.peg.
- 5-Amino-6-(5-phosphoribitylamino)uracil + H2O => 4-(1-D-Ribitylamino)-5-aminouracil + phosphate in the cytosol. pyrimidine phosphatase (EC 3.1.3.-), encoded by WP_000830109.1.
- 4 Fe2+ + 4 H+ + O2 => 4 Fe3+ + 2 H2O in the cytosol. Ferroxidase (EC 1.16.3.1), encoded by SA06_RS23215.
- GTP + 3 H2O => 2,5-Diamino-6-hydroxy-4-(5-phosphoribosylamino)-pyrimidine + Formate + 2 H+ + Diphosphate in the cytosol. GTP cyclohydrolase II (EC 3.5.4.25), encoded by 1265642.3.2098.peg.
- 2,5-Diamino-6-hydroxy-4-(5-phosphoribosylamino)-pyrimidine + H2O + H+ => 5-Amino-6-(5-phosphoribosylamino)uracil + Ammonium in the cytosol. diaminohydroxyphosphoribosylaminopyrimidine deaminase (EC 3.5.4.26), encoded by SA06_RS15995 and SA06_RS15995.
- ATP + GTP => AMP + Guanosine 3-diphosphate 5-triphosphate + H+ in the cytosol. GTP diphosphokinase (EC 2.7.6.5), encoded by SA06_RS07905 or SA06_RS22505.
- H2O + NMN => phosphate + N-Ribosylnicotinamide in the cytosol. 5-Nucleotidase (dTMP) (EC 3.1.3.35, 3.1.3.5, 3.1.3.89), encoded by (SA06_RS23945 or SA06_RS21820 or SA06_RS15615) or SA06_RS13815.

Genes: WP_000985574.1, WP_000217910.1, 1265642.3.1954_2_5.peg, 1265642.3.4316_6.peg, SA06_RS15995, SA06_RS23215, 1265642.3.3731_19_17.peg, 1265642.3.2098.peg, SA06_RS07905, SA06_RS22505, SA06_RS23945, SA06_RS21820, SA06_RS15615, SA06_RS13815, WP_000830109.1, WP_000706466.1, 1265642.3.1953_8.peg, 1265642.3.541_10.peg